# Metabolic pathways - Dactylosporangium fulvum (part 8 of 9)
KEGG pathway dfu01100
Organism: Dactylosporangium fulvum (Prokaryotes > Bacteria > Actinomycetota > Dactylosporangium)
Derived from the reference map by orthology, which does not show that the pathway is active here.

Further reactions
- alpha,alpha-Trehalose <=> D-Glucose. alpha,alpha-Trehalose + Orthophosphate <=> D-Glucose + beta-D-Glucose 1-phosphate (R02727, EC 2.4.1.64). Catalysed by alpha,alpha-trehalose phosphorylase: Dfulv_42155.
- UDP-glucose <=> alpha,alpha'-Trehalose 6-phosphate. UDP-glucose + alpha-D-Glucose 6-phosphate <=> UDP + alpha,alpha'-Trehalose 6-phosphate (R02737, EC 2.4.1.15). Catalysed by trehalose 6-phosphate synthase: Dfulv_01530, Dfulv_41120.
- Cellobiose <=> D-Glucose. Cellobiose + H2O <=> 2 D-Glucose (R00306, EC 3.2.1.21). Catalysed by beta-glucosidase: Dfulv_08960, Dfulv_13420, Dfulv_16345, Dfulv_25405, Dfulv_26380, Dfulv_38585, Dfulv_39980.
- Cellobiose <=> D-Glucose 1-phosphate. Cellobiose + Orthophosphate <=> D-Glucose 1-phosphate + D-Glucose (R00952, EC 2.4.1.20). Catalysed by cellobiose phosphorylase: Dfulv_08970.
- Cellulose <=> Cellodextrin. Cellulose + H2O <=> Cellulose + Cellodextrin (R11307, EC 3.2.1.4). Catalysed by endoglucanase: Dfulv_02950, Dfulv_15460, Dfulv_18320, Dfulv_22180, Dfulv_27210, Dfulv_37130.
- Cellodextrin <=> Cellobiose. Cellodextrin + (n-2) H2O <=> (n-2) D-Glucose + Cellobiose (R02887, EC 3.2.1.21). Catalysed by beta-glucosidase: Dfulv_08960, Dfulv_13420, Dfulv_16345, Dfulv_25405, Dfulv_26380, Dfulv_38585, Dfulv_39980.
- Cellodextrin <=> Cellobiose (R11308, EC 3.2.1.4). Catalysed by endoglucanase: Dfulv_02950, Dfulv_15460, Dfulv_18320, Dfulv_22180, Dfulv_27210, Dfulv_37130.
- beta-D-Glucoside <=> D-Glucose. beta-D-Glucoside + H2O <=> D-Glucose + ROH (R03527, EC 3.2.1.21). Catalysed by beta-glucosidase: Dfulv_08960, Dfulv_13420, Dfulv_16345, Dfulv_25405, Dfulv_26380, Dfulv_38585, Dfulv_39980.
- D-Glucuronolactone <=> D-Glucarate. D-Glucuronolactone + NAD+ + 2 H2O <=> D-Glucarate + NADH + H+ (R02957, EC 1.2.1.3). Catalysed by aldehyde dehydrogenase (NAD+): Dfulv_05140, Dfulv_23300, Dfulv_37525.
- 2,5-Dioxopentanoate <=> 2-Oxoglutarate. 2,5-Dioxopentanoate + NAD+ + H2O <=> 2-Oxoglutarate + NADH + H+ (R11768, EC 1.2.1.-). Catalysed by alpha-ketoglutaric semialdehyde dehydrogenase: Dfulv_22680, Dfulv_32110.
- O-Succinyl-L-homoserine <=> 2-Oxobutanoate. O-Succinyl-L-homoserine + H2O <=> 2-Oxobutanoate + Succinate + Ammonia (R00999, EC 2.5.1.48). Catalysed by cystathionine gamma-synthase: Dfulv_43550.
- O-Succinyl-L-homoserine <=> L-Homocysteine. O-Succinyl-L-homoserine + Hydrogen sulfide <=> L-Homocysteine + Succinate (R01288, EC 2.5.1.48). Catalysed by cystathionine gamma-synthase: Dfulv_43550.
- Indole-3-acetaldehyde <=> Indole-3-acetate. Indole-3-acetaldehyde + NAD+ + H2O <=> Indole-3-acetate + NADH + H+ (R02678, EC 1.2.1.3). Catalysed by aldehyde dehydrogenase (NAD+): Dfulv_05140, Dfulv_23300, Dfulv_37525.
- (Indol-3-yl)acetamide <=> Indole-3-acetate. (Indol-3-yl)acetamide + H2O <=> Indole-3-acetate + Ammonia (R03096, EC 3.5.1.4). Catalysed by amidase: Dfulv_11200, Dfulv_22165, Dfulv_27895, Dfulv_43545.
- Phenylacetyl-CoA <=> Phenylacetic acid. Phenylacetyl-CoA + H2O <=> Phenylacetic acid + CoA (R09840, EC 3.1.2.-). Catalysed by acyl-CoA thioesterase: paaI (Dfulv_36405).
- 3,4-Dihydroxy-L-phenylalanine <=> L-Tyrosine. L-Tyrosine + Hydrogen peroxide <=> 3,4-Dihydroxy-L-phenylalanine + H2O (R12611, EC 1.11.2.6). Catalysed by L-tyrosine peroxygenase: Dfulv_34100.
- L-Formylkynurenine <=> Formylanthranilate. L-Formylkynurenine + H2O <=> Formylanthranilate + L-Alanine (R03936, EC 3.7.1.3). Catalysed by kynureninase: kynU.
- Anthranilate <=> L-Kynurenine. L-Kynurenine + H2O <=> Anthranilate + L-Alanine (R00987, EC 3.7.1.3). Catalysed by kynureninase: kynU.
- 3-Hydroxyanthranilate <=> Cinnavalininate. 2 3-Hydroxyanthranilate + 4 Oxygen <=> Cinnavalininate + 2 Superoxide + 2 Hydrogen peroxide + 2 H+ (R02670, EC 1.11.1.21, 1.11.1.6). Catalysed by catalase: Dfulv_09890; catalase-peroxidase: katG.
- Nicotinate D-ribonucleotide <=> Nicotinate. Nicotinate D-ribonucleotide + Diphosphate + ADP + Orthophosphate <=> Nicotinate + 5-Phospho-alpha-D-ribose 1-diphosphate + ATP + H2O + H+ (R01724, EC 6.3.4.21). Catalysed by nicotinate phosphoribosyltransferase: Dfulv_42680.
- Nicotinate <=> Nicotinamide. Nicotinamide + H2O <=> Nicotinate + Ammonia (R01268, EC 3.5.1.19). Catalysed by nicotinamidase/pyrazinamidase: Dfulv_42685.
- Nicotinate D-ribonucleotide <=> Deamino-NAD+. Deamino-NAD+ + H2O <=> AMP + Nicotinate D-ribonucleotide (R03004, EC 3.6.1.22). Catalysed by NAD+ diphosphatase: nudC (Dfulv_05660).
- Nicotinate D-ribonucleotide <=> Nicotinate D-ribonucleoside. Nicotinate D-ribonucleotide + H2O <=> Nicotinate D-ribonucleoside + Orthophosphate (R03346, EC 3.1.3.5). Catalysed by 5'-nucleotidase: Dfulv_06095; 5'-nucleotidase: Dfulv_09955; 5'/3'-nucleotidase: Dfulv_08385, Dfulv_30585.
- Nicotinate D-ribonucleoside <=> Nicotinate. Nicotinate D-ribonucleoside + Orthophosphate <=> Nicotinate + alpha-D-Ribose 1-phosphate + H+ (R02295, EC 2.4.2.1). Catalysed by purine-nucleoside phosphorylase: deoD.
- NAD+ <=> NADP+. ATP + NAD+ <=> ADP + NADP+ (R00104, EC 2.7.1.23). Catalysed by NAD+ kinase: Dfulv_25380, Dfulv_27930, Dfulv_36460.
- NAD+ <=> NADP+. NADPH + NAD+ <=> NADP+ + NADH (R00112, EC 1.6.1.1). Catalysed by NAD(P) transhydrogenase: sthA (Dfulv_26085).
- NAD+ <=> Nicotinamide. NAD+ + Histone N6-acetyl-L-lysine + H2O <=> Nicotinamide + Histone-L-lysine + O-Acetyl-ADP-ribose + H+ (R10633, EC 2.3.1.286). Catalysed by NAD-dependent protein deacetylase/lipoamidase: Dfulv_09905.
- NAD+ <=> Nicotinamide. NAD+ + Protein N6-acetyl-L-lysine + H2O <=> Nicotinamide + Protein lysine + O-Acetyl-ADP-ribose + H+ (R10634, EC 2.3.1.286). Catalysed by NAD-dependent protein deacetylase/lipoamidase: Dfulv_09905.
- dGDP <=> dGTP. dGTP + Pyruvate <=> dGDP + Phosphoenolpyruvate (R01858, EC 2.7.1.40). Catalysed by pyruvate kinase: pyk.
- dCDP <=> dCMP. ATP + dCMP <=> ADP + dCDP (R01665, EC 2.7.4.25). Catalysed by CMP/dCMP kinase: cmk.
- 4-Methyl-2-oxopentanoate <=> L-Leucine. L-Leucine + H2O + NAD+ <=> 4-Methyl-2-oxopentanoate + Ammonia + NADH + H+ (R01088, EC 1.4.1.9). Catalysed by leucine dehydrogenase: Dfulv_20940.
- Links Enzyme N6-(lipoyl)lysine + 4-Methyl-2-oxopentanoate and [Dihydrolipoyllysine-residue (2-methylpropanoyl)transferase] S-(3-methylbutanoyl)dihydrolipoyllysine. 4-Methyl-2-oxopentanoate + Enzyme N6-(lipoyl)lysine <=> [Dihydrolipoyllysine-residue (2-methylpropanoyl)transferase] S-(3-methylbutanoyl)dihydrolipoyllysine + CO2 (R01702, EC 1.2.4.4). Catalysed by 2-oxoisovalerate dehydrogenase E1 component subunit alpha: pdhA, Dfulv_21000; 2-oxoisovalerate dehydrogenase E1 component subunit beta: Dfulv_00570, Dfulv_21005; 2-oxoisovalerate dehydrogenase E1 component: Dfulv_22710, Dfulv_39880.
- 1,4-beta-D-Mannan <=> D-Mannose. 1,4-beta-D-Mannan + (n-1) H2O <=> n D-Mannose (R01332, EC 3.2.1.78). Catalysed by mannan endo-1,4-beta-mannosidase: Dfulv_32760, Dfulv_40005, Dfulv_40190.
- L-Alanine <=> Pyruvate. L-Alanine + NAD+ + H2O <=> Pyruvate + Ammonia + NADH + H+ (R00396, EC 1.4.1.1). Catalysed by alanine dehydrogenase: ald (Dfulv_36345).
- L-Alanine <=> D-Alanine (R00401, EC 5.1.1.1). Catalysed by alanine racemase: alr (Dfulv_38060), alr (Dfulv_44150).
- Formate <=> CO2. Formate + NAD+ <=> H+ + CO2 + NADH (R00519, EC 1.17.1.9). Catalysed by formate dehydrogenase major subunit: fdhF (Dfulv_16250), fdnG (Dfulv_26640); formate dehydrogenase subunit delta: Dfulv_16245.
- L-Citrulline <=> L-Arginine. L-Arginine + H2O <=> L-Citrulline + Ammonia (R00552, EC 3.5.3.6). Catalysed by arginine deiminase: Dfulv_47675.
- N(omega)-Hydroxyarginine <=> Nitric oxide. 2 N(omega)-Hydroxyarginine + Reduced flavodoxin + 2 Oxygen <=> 2 L-Citrulline + 2 Nitric oxide + Oxidized flavodoxin + 2 H2O (R11713, EC 1.14.14.47). Catalysed by nitric-oxide synthase, bacterial: Dfulv_40280.
- 4-Guanidinobutanamide <=> 4-Guanidinobutanoate. 4-Guanidinobutanamide + H2O <=> 4-Guanidinobutanoate + Ammonia (R03180, EC 3.5.1.4). Catalysed by amidase: Dfulv_11200, Dfulv_22165, Dfulv_27895, Dfulv_43545.
- 4-Guanidinobutanoate <=> 4-Aminobutanoate. L-Arginine + 4-Aminobutanoate <=> L-Ornithine + 4-Guanidinobutanoate (R01989, EC 2.1.4.1). Catalysed by glycine amidinotransferase: Dfulv_34140.
- D-Arginine <=> 5-Guanidino-2-oxopentanoate. D-Arginine + H2O + Oxygen <=> 5-Guanidino-2-oxopentanoate + Ammonia + Hydrogen peroxide (R02923, EC 1.4.3.3). Catalysed by D-amino-acid oxidase: Dfulv_00805, Dfulv_07435.
- L-Arginine <=> N(omega)-Hydroxyarginine. 2 L-Arginine + 2 Reduced flavodoxin + 2 Oxygen <=> 2 N(omega)-Hydroxyarginine + 2 Oxidized flavodoxin + 2 H2O (R11712, EC 1.14.14.47). Catalysed by nitric-oxide synthase, bacterial: Dfulv_40280.
- L-Citrulline <=> L-Arginine. 2 L-Arginine + 3 Reduced flavodoxin + 4 Oxygen <=> 2 L-Citrulline + 2 Nitric oxide + 3 Oxidized flavodoxin + 4 H2O (R11711, EC 1.14.14.47). Catalysed by nitric-oxide synthase, bacterial: Dfulv_40280.
- Indole <=> L-Tryptophan. L-Tryptophan + H2O <=> Indole + Pyruvate + Ammonia (R00673, EC 4.1.99.1). Catalysed by tryptophanase: Dfulv_46365.
- Indole <=> L-Tryptophan. L-Serine + Indole <=> L-Tryptophan + H2O (R00674, EC 4.2.1.20). Catalysed by tryptophan synthase alpha chain: trpA; tryptophan synthase beta chain: trpB; tryptophan synthase beta chain: Dfulv_19945.
- Pyridoxal phosphate <=> Pyridoxamine phosphate. Pyridoxamine phosphate + H2O + Oxygen <=> Pyridoxal phosphate + Ammonia + Hydrogen peroxide (R00277, EC 1.4.3.5). Catalysed by pyridoxamine 5'-phosphate oxidase: pdxH, Dfulv_46110.
- D-Gluconic acid <=> 6-Phospho-D-gluconate. ATP + D-Gluconic acid <=> ADP + 6-Phospho-D-gluconate (R01737, EC 2.7.1.12). Catalysed by gluconokinase: Dfulv_11175.
- O-Phospho-L-serine <=> L-Cysteine. O-Phospho-L-serine + Hydrogen sulfide <=> L-Cysteine + Orthophosphate (R07274, EC 2.5.1.47). Catalysed by cysteine synthase: Dfulv_36275.
- 3-Hydroxy-9,10-secoandrosta-1,3,5(10)-triene-9,17-dione <=> 3,4-Dihydroxy-9,10-secoandrosta-1,3,5(10)-triene-9,17-dione. 3-Hydroxy-9,10-secoandrosta-1,3,5(10)-triene-9,17-dione + Reduced FMN + Oxygen <=> 3,4-Dihydroxy-9,10-secoandrosta-1,3,5(10)-triene-9,17-dione + FMN + H2O (R09819, EC 1.14.14.12). Catalysed by 3-hydroxy-9,10-secoandrosta-1,3,5(10)-triene-9,17-dione monooxygenase: Dfulv_21790, Dfulv_33630.
- 3,4-Dihydroxy-9,10-secoandrosta-1,3,5(10)-triene-9,17-dione <=> 3-Hydroxy-5,9,17-trioxo-4,5:9,10-disecoandrosta-1(10),2-dien-4-oate. 3,4-Dihydroxy-9,10-secoandrosta-1,3,5(10)-triene-9,17-dione + Oxygen <=> 3-Hydroxy-5,9,17-trioxo-4,5:9,10-disecoandrosta-1(10),2-dien-4-oate (R04597, EC 1.13.11.25). Catalysed by 3,4-dihydroxy-9,10-secoandrosta-1,3,5(10)-triene-9,17-dione 4,5-dioxygenase: Dfulv_20760, Dfulv_33640.
- 3-Hydroxy-5,9,17-trioxo-4,5:9,10-disecoandrosta-1(10),2-dien-4-oate <=> 3-[(3aS,4S,7aS)-7a-Methyl-1,5-dioxo-octahydro-1H-inden-4-yl]propanoate. 3-Hydroxy-5,9,17-trioxo-4,5:9,10-disecoandrosta-1(10),2-dien-4-oate + H2O <=> 3-[(3aS,4S,7aS)-7a-Methyl-1,5-dioxo-octahydro-1H-inden-4-yl]propanoate + (2Z,4Z)-2-Hydroxyhexa-2,4-dienoate (R09883, EC 3.7.1.17). Catalysed by 4,5:9,10-diseco-3-hydroxy-5,9,17-trioxoandrosta-1(10),2-diene-4-oate hydrolase: Dfulv_33635.
- 3-[(3aS,4S,7aS)-7a-Methyl-1,5-dioxo-octahydro-1H-inden-4-yl]propanoate <=> 3-[(3aS,4S,7aS)-7a-Methyl-1,5-dioxo-octahydro-1H-inden-4-yl]propanoyl-CoA. ATP + 3-[(3aS,4S,7aS)-7a-Methyl-1,5-dioxo-octahydro-1H-inden-4-yl]propanoate + CoA <=> AMP + Diphosphate + 3-[(3aS,4S,7aS)-7a-Methyl-1,5-dioxo-octahydro-1H-inden-4-yl]propanoyl-CoA (R10769, EC 6.2.1.41). Catalysed by HIP---CoA ligase: Dfulv_25890.
- Thymine <=> Thymidine. Thymidine + Orthophosphate <=> Thymine + 2-Deoxy-D-ribose 1-phosphate (R01570, EC 2.4.2.4). Catalysed by thymidine phosphorylase: Dfulv_05080.
- Thymidine <=> dTMP. ATP + Thymidine <=> ADP + dTMP (R01567, EC 2.7.1.21). Catalysed by thymidine kinase: Dfulv_25155.
- Thymidine <=> dTMP. dTMP + H2O <=> Thymidine + Orthophosphate (R01569, EC 3.1.3.5). Catalysed by 5'-nucleotidase: Dfulv_06095; 5'-nucleotidase: Dfulv_09955; 5'/3'-nucleotidase: Dfulv_08385, Dfulv_30585.
- 7,8-Diaminononanoate <=> 8-Amino-7-(carboxyamino)nonanoate. 7,8-Diaminononanoate + CO2 <=> 8-Amino-7-(carboxyamino)nonanoate (R12933, EC 6.3.3.3). Catalysed by dethiobiotin synthetase: bioD.
- 3-Hydroxypimeloyl-CoA <=> 3-Oxopimeloyl-CoA. 3-Hydroxypimeloyl-CoA + NAD+ <=> 3-Oxopimeloyl-CoA + NADH + H+ (R05305, EC 1.1.1.35). Catalysed by 3-hydroxyacyl-CoA dehydrogenase / enoyl-CoA hydratase / 3-hydroxybutyryl-CoA epimerase: Dfulv_25065.
- 3-Oxopimeloyl-CoA <=> Glutaryl-CoA. 3-Oxopimeloyl-CoA + CoA <=> Glutaryl-CoA + Acetyl-CoA (R05586, EC 2.3.1.16). Catalysed by acetyl-CoA acyltransferase: Dfulv_15815, Dfulv_25895, Dfulv_08785.
- Biotin <=> Biotinyl-5'-AMP. ATP + Biotin <=> Diphosphate + Biotinyl-5'-AMP (R01074, EC 6.3.4.15). Catalysed by BirA family transcriptional regulator, biotin operon repressor / biotin---[acetyl-CoA-carboxylase] ligase: Dfulv_05310.
- Biotinyl-5'-AMP <=> Holo-[carboxylase]. Biotinyl-5'-AMP + Apo-[carboxylase] <=> AMP + Holo-[carboxylase] (R05145, EC 6.3.4.15). Catalysed by BirA family transcriptional regulator, biotin operon repressor / biotin---[acetyl-CoA-carboxylase] ligase: Dfulv_05310.
- Urea-1-carboxylate <=> CO2. Urea-1-carboxylate + H2O <=> 2 CO2 + 2 Ammonia (R00005, EC 3.5.1.54). Catalysed by allophanate hydrolase: atzF (Dfulv_11085).
- Urea <=> HCO3-. Urea + 2 H2O <=> HCO3- + 2 Ammonia (R13420, EC 3.5.1.5). Catalysed by urease subunit alpha: Dfulv_06365; urease subunit beta: Dfulv_06360; urease subunit gamma: Dfulv_06355.
- HCO3- <=> CO2. HCO3- + H+ <=> CO2 + H2O (R10092, EC 4.2.1.1). Catalysed by carbonic anhydrase: Dfulv_38535.
- ADP-glucose <=> alpha-Maltose 1-phosphate. ADP-glucose + D-Glucose 1-phosphate <=> ADP + alpha-Maltose 1-phosphate (R11530, EC 2.4.1.342). Catalysed by alpha-maltose-1-phosphate synthase: glgA (Dfulv_18145).
- alpha-Maltose 1-phosphate <=> Amylose. alpha-Maltose 1-phosphate + Amylose(n) <=> Orthophosphate + Amylose(n+2) (R09994, EC 2.4.99.16). Catalysed by starch synthase (maltosyl-transferring): Dfulv_18135.
- Starch <=> Dextrin. Starch <=> Dextrin + Maltose (R02112, EC 3.2.1.1). Catalysed by alpha-amylase: Dfulv_21040; maltose alpha-D-glucosyltransferase / alpha-amylase: treS (Dfulv_18130), Dfulv_41550.
- Maltodextrin <=> Maltose. Maltodextrin + H2O <=> Maltose (R11262, EC 3.2.1.1). Catalysed by alpha-amylase: Dfulv_21040; maltose alpha-D-glucosyltransferase / alpha-amylase: treS, Dfulv_41550.
- Maltose <=> D-Glucose. Maltose + H2O <=> 2 D-Glucose (R00028, EC 3.2.1.20). Catalysed by alpha-glucosidase: Dfulv_05035, Dfulv_24535, Dfulv_34710, Dfulv_41560, Dfulv_41705.
- Maltose <=> alpha,alpha-Trehalose (R01557, EC 5.4.99.16). Catalysed by maltose alpha-D-glucosyltransferase / alpha-amylase: treS, Dfulv_41550.
- Maltose <=> D-Glucose. Amylose + n D-Glucose <=> n Maltose (R05196, EC 2.4.1.25). Catalysed by 4-alpha-glucanotransferase: malQ.
- Maltose <=> alpha-Maltose 1-phosphate. ATP + Maltose <=> ADP + alpha-Maltose 1-phosphate (R09945, EC 2.7.1.175). Catalysed by maltokinase: Dfulv_18125.
- 4a-Hydroxytetrahydrobiopterin <=> Dihydrobiopterin. 4a-Hydroxytetrahydrobiopterin <=> Dihydrobiopterin + H2O (R04734, EC 4.2.1.96). Catalysed by 4a-hydroxytetrahydrobiopterin dehydratase: Dfulv_05535, Dfulv_29955.
- Naringenin <=> Naringenin 7-O-beta-D-glucoside. Naringenin 7-O-beta-D-glucoside + H2O <=> Naringenin + beta-D-Glucose (R13081, EC 3.2.1.21). Catalysed by beta-glucosidase: Dfulv_08960, Dfulv_13420, Dfulv_16345, Dfulv_25405, Dfulv_26380, Dfulv_38585, Dfulv_39980.
- L-2,4-Diaminobutanoate <=> 1,3-Diaminopropane. L-2,4-Diaminobutanoate <=> 1,3-Diaminopropane + CO2 (R07650, EC 4.1.1.86). Catalysed by L-2,4-diaminobutyrate decarboxylase: Dfulv_32650, Dfulv_43395.
- (S)-4-Hydroxymandelonitrile <=> Dhurrin. Dhurrin + H2O <=> (S)-4-Hydroxymandelonitrile + beta-D-Glucose (R10035, EC 3.2.1.21). Catalysed by beta-glucosidase: Dfulv_08960, Dfulv_13420, Dfulv_16345, Dfulv_25405, Dfulv_26380, Dfulv_38585, Dfulv_39980.
- Sphinganine 1-phosphate <=> Ethanolamine phosphate. Sphinganine 1-phosphate <=> Ethanolamine phosphate + Hexadecanal (R02464, EC 4.1.2.27). Catalysed by sphinganine-1-phosphate aldolase: Dfulv_44620.
- N-Acylsphingosine <=> Glucosylceramide. Glucosylceramide + H2O <=> D-Glucose + N-Acylsphingosine (R01498, EC 3.2.1.45). Catalysed by glucosylceramidase: Dfulv_24320, Dfulv_29740, Dfulv_37670.
- Reduced FMN <=> FMN. Reduced FMN + NADP+ <=> FMN + NADPH + H+ (R05706, EC 1.5.1.38). Catalysed by FMN reductase: Dfulv_09085, Dfulv_30165, Dfulv_35235.
- Reduced FMN <=> Dimethylbenzimidazole. Reduced FMN + Oxygen <=> Dimethylbenzimidazole + D-Erythrose 4-phosphate + H2O (R09083, EC 1.13.11.79). Catalysed by 5,6-dimethylbenzimidazole synthase: bluB (Dfulv_23215).
- Reduced FMN <=> Prenylated FMNH2. Dimethylallyl phosphate + Reduced FMN <=> Prenylated FMNH2 + Orthophosphate (R11225, EC 2.5.1.129). Catalysed by flavin prenyltransferase: Dfulv_00765.
- S-(Hydroxymethyl)glutathione <=> S-Formylglutathione. S-(Hydroxymethyl)glutathione + NAD+ <=> S-Formylglutathione + NADH + H+ (R06983, EC 1.1.1.284). Catalysed by S-(hydroxymethyl)glutathione dehydrogenase / alcohol dehydrogenase: Dfulv_37530.
- D-Galactaro-1,4-lactone <=> 5-Dehydro-4-deoxy-D-glucarate (R10847, EC 5.5.1.27). Catalysed by D-galactarolactone cycloisomerase: Dfulv_32835.
- 5-Oxoproline <=> L-Glutamate. ATP + 5-Oxoproline + 2 H2O <=> ADP + Orthophosphate + L-Glutamate (R00251, EC 3.5.2.9). Catalysed by 5-oxoprolinase (ATP-hydrolysing): Dfulv_31150; 5-oxoprolinase (ATP-hydrolysing) subunit A: Dfulv_00545.
- Propanoate <=> Propanoyl-CoA. ATP + Propanoate + CoA <=> AMP + Diphosphate + Propanoyl-CoA (R00925, EC 6.2.1.1, 6.2.1.17). Catalysed by acetyl-CoA synthetase: acs; propionyl-CoA synthetase: Dfulv_37935.
- Propanoate <=> Propanoyl phosphate. ATP + Propanoate <=> ADP + Propanoyl phosphate (R01353, EC 2.7.2.1). Catalysed by acetate kinase: Dfulv_11780.
- D-Tagatose 6-phosphate <=> D-Tagatose 1,6-bisphosphate. D-Tagatose 6-phosphate + ATP <=> D-Tagatose 1,6-bisphosphate + ADP (R03236, EC 2.7.1.11). Catalysed by 6-phosphofructokinase 1: Dfulv_29750; ATP-dependent phosphofructokinase / diphosphate-dependent phosphofructokinase: Dfulv_39350.
- D-Tagatose 6-phosphate <=> D-Tagatose 1,6-bisphosphate. CTP + D-Tagatose 6-phosphate <=> CDP + D-Tagatose 1,6-bisphosphate (R03237, EC 2.7.1.11). Catalysed by 6-phosphofructokinase 1: Dfulv_29750.
- D-Tagatose 6-phosphate <=> D-Tagatose 1,6-bisphosphate. UTP + D-Tagatose 6-phosphate <=> UDP + D-Tagatose 1,6-bisphosphate (R03238, EC 2.7.1.11). Catalysed by 6-phosphofructokinase 1: Dfulv_29750.
- D-Tagatose 6-phosphate <=> D-Tagatose 1,6-bisphosphate. ITP + D-Tagatose 6-phosphate <=> IDP + D-Tagatose 1,6-bisphosphate (R03239, EC 2.7.1.11). Catalysed by 6-phosphofructokinase 1: Dfulv_29750.
- myo-Inositol 4-phosphate <=> myo-Inositol. myo-Inositol 4-phosphate + H2O <=> myo-Inositol + Orthophosphate (R01186, EC 3.1.3.25). Catalysed by myo-inositol-1(or 4)-monophosphatase: Dfulv_08635, Dfulv_28130, Dfulv_31315.
- Glycerone <=> Glycerone phosphate. Phosphoenolpyruvate + Glycerone <=> Pyruvate + Glycerone phosphate (R01012, EC 2.7.1.121). Catalysed by phosphoenolpyruvate---glycerone phosphotransferase subunit DhaK: dhaK (Dfulv_08320); phosphoenolpyruvate---glycerone phosphotransferase subunit DhaL: dhaL (Dfulv_08315).
- 4-Aminobutyraldehyde <=> 4-Aminobutanoate. 4-Aminobutyraldehyde + NADP+ + H2O <=> 4-Aminobutanoate + NADPH + H+ (R01986, EC 1.2.1.3). Catalysed by aldehyde dehydrogenase (NAD+): Dfulv_05140, Dfulv_23300, Dfulv_37525.
- 4-Aminobutyraldehyde <=> 4-Aminobutanoate. 4-Aminobutyraldehyde + NAD+ + H2O <=> 4-Aminobutanoate + NADH + H+ (R02549, EC 1.2.1.3). Catalysed by aldehyde dehydrogenase (NAD+): Dfulv_05140, Dfulv_23300, Dfulv_37525.
- Putrescine <=> N-Acetylputrescine. Acetyl-CoA + Putrescine <=> CoA + N-Acetylputrescine (R01154, EC 2.3.1.57). Catalysed by diamine N-acetyltransferase: Dfulv_28900.
- 3,4-Dihydroxymandelaldehyde <=> 3,4-Dihydroxyphenylethyleneglycol. 3,4-Dihydroxyphenylethyleneglycol + NAD+ <=> 3,4-Dihydroxymandelaldehyde + NADH + H+ (R04880, EC 1.1.1.1). Catalysed by S-(hydroxymethyl)glutathione dehydrogenase / alcohol dehydrogenase: Dfulv_37530; acetaldehyde dehydrogenase / alcohol dehydrogenase: adhE; alcohol dehydrogenase, propanol-preferring: Dfulv_27150.
- Creatinine <=> Creatine. Creatinine + H2O <=> Creatine (R01884, EC 3.5.2.10). Catalysed by creatinine amidohydrolase: Dfulv_13775, Dfulv_35855.
- N-Methylhydantoin <=> N-Carbamoylsarcosine. ATP + N-Methylhydantoin + 2 H2O <=> ADP + Orthophosphate + N-Carbamoylsarcosine (R03187, EC 3.5.2.14). Catalysed by N-methylhydantoinase A: Dfulv_35185; N-methylhydantoinase B: Dfulv_27665, Dfulv_27670.
- L-Glutamate 5-semialdehyde <=> L-Glutamate. L-Glutamate 5-semialdehyde + NAD+ + H2O <=> L-Glutamate + NADH + H+ (R00245, EC 1.2.1.88). Catalysed by 1-pyrroline-5-carboxylate dehydrogenase: pruA.
- 3'-Phosphoadenylyl sulfate <=> Adenylyl sulfate. 3'-Phosphoadenylyl sulfate + H2O <=> Adenylyl sulfate + Orthophosphate (R00508, EC 3.1.3.7). Catalysed by 3'(2'), 5'-bisphosphate nucleotidase: Dfulv_04960; bifunctional oligoribonuclease and PAP phosphatase NrnA: Dfulv_08080.
- Raffinose <=> Sucrose. Raffinose + H2O <=> D-Galactose + Sucrose (R01103, EC 3.2.1.22). Catalysed by alpha-galactosidase: Dfulv_02110, Dfulv_19795.
- Melibiose <=> D-Glucose. Melibiose + H2O <=> D-Galactose + D-Glucose (R01101, EC 3.2.1.22). Catalysed by alpha-galactosidase: Dfulv_02110, Dfulv_19795.
- D-Gal alpha 1->6D-Gal alpha 1->6D-Glucose <=> D-Galactose. D-Gal alpha 1->6D-Gal alpha 1->6D-Glucose + H2O <=> D-Galactose + Melibiose (R05549, EC 3.2.1.22). Catalysed by alpha-galactosidase: Dfulv_02110, Dfulv_19795.
- Raffinose <=> Stachyose. Stachyose + H2O <=> Raffinose + D-Galactose (R03634, EC 3.2.1.22). Catalysed by alpha-galactosidase: Dfulv_02110, Dfulv_19795.
- sn-Glycerol 3-phosphate <=> Glycerol. sn-Glycerol 3-phosphate + H2O <=> Glycerol + Orthophosphate (R00841, EC 3.1.3.21). Catalysed by glycerol-1-phosphatase: Dfulv_36485.
- sn-Glycerol 3-phosphate <=> Glycerone phosphate. sn-Glycerol 3-phosphate + NAD+ <=> Glycerone phosphate + NADH + H+ (R00842, EC 1.1.1.94). Catalysed by glycerol-3-phosphate dehydrogenase (NAD(P)+): Dfulv_07540.
- sn-Glycerol 3-phosphate <=> Glycerone phosphate. sn-Glycerol 3-phosphate + NADP+ <=> Glycerone phosphate + NADPH + H+ (R00844, EC 1.1.1.94). Catalysed by glycerol-3-phosphate dehydrogenase (NAD(P)+): Dfulv_07540.
- sn-Glycerol 3-phosphate <=> Glycerol. ATP + Glycerol <=> ADP + sn-Glycerol 3-phosphate (R00847, EC 2.7.1.30). Catalysed by glycerol kinase: glpK (Dfulv_06055), glpK (Dfulv_19755).
- sn-Glycerol 3-phosphate <=> Glycerone phosphate. sn-Glycerol 3-phosphate + FAD <=> Glycerone phosphate + FADH2 (R00848, EC 1.1.5.3). Catalysed by glycerol-3-phosphate dehydrogenase: Dfulv_03340, Dfulv_19760.
- Acylglycerone phosphate <=> O-Alkylglycerone phosphate. Acylglycerone phosphate + Long-chain alcohol <=> O-Alkylglycerone phosphate + Long-chain acid anion (R04311, EC 2.5.1.26). Catalysed by alkyldihydroxyacetonephosphate synthase: Dfulv_05985.
- 1,2-Diacyl-sn-glycerol <=> Phosphatidate. ATP + 1,2-Diacyl-sn-glycerol <=> ADP + Phosphatidate (R02240, EC 2.7.1.107). Catalysed by diacylglycerol kinase (ATP): Dfulv_17905.
- N-Acetyl-D-glucosamine 6-phosphate <=> D-Glucosamine 6-phosphate. N-Acetyl-D-glucosamine 6-phosphate + H2O <=> D-Glucosamine 6-phosphate + Acetate (R02059, EC 3.5.1.25). Catalysed by N-acetylglucosamine-6-phosphate deacetylase: nagA (Dfulv_03225).
- N-Acetyl-D-glucosamine 6-phosphate <=> N-Acetyl-D-mannosamine 6-phosphate (R02087, EC 5.1.3.9). Catalysed by N-acylglucosamine-6-phosphate 2-epimerase: Dfulv_09190.
- N-Acetyl-D-glucosamine 6-phosphate <=> N-Acetylmuramic acid 6-phosphate. (R)-Lactate + N-Acetyl-D-glucosamine 6-phosphate <=> N-Acetylmuramic acid 6-phosphate + H2O (R08555, EC 4.2.1.126). Catalysed by N-acetylmuramic acid 6-phosphate etherase: murQ (Dfulv_12820).
- cis-4-Hydroxy-D-proline <=> 1-Pyrroline-4-hydroxy-2-carboxylate. cis-4-Hydroxy-D-proline + Oxygen <=> 1-Pyrroline-4-hydroxy-2-carboxylate + Hydrogen peroxide (R04221, EC 1.4.3.3). Catalysed by D-amino-acid oxidase: Dfulv_00805, Dfulv_07435.
- 3-(Methylthio)propanoate <=> 1,2-Dihydroxy-5-(methylthio)pent-1-en-3-one. 1,2-Dihydroxy-5-(methylthio)pent-1-en-3-one + Oxygen <=> 3-(Methylthio)propanoate + Formate + CO (R07363, EC 1.13.11.53). Catalysed by 1,2-dihydroxy-3-keto-5-methylthiopentene dioxygenase: Dfulv_32910.
- Lactosylceramide <=> Globotriaosylceramide. H2O + Globotriaosylceramide <=> D-Galactose + Lactosylceramide (R05961, EC 3.2.1.22). Catalysed by alpha-galactosidase: Dfulv_02110, Dfulv_19795.
- Globotriaosylceramide <=> Globoside. H2O + Globoside <=> N-Acetyl-D-galactosamine + Globotriaosylceramide (R05963, EC 3.2.1.52). Catalysed by hexosaminidase: Dfulv_20540.
- GM3 <=> GM2. GM2 + H2O <=> GM3 + N-Acetyl-D-galactosamine (R06004, EC 3.2.1.52). Catalysed by hexosaminidase: Dfulv_20540.
- 5-Dehydro-4-deoxy-D-glucuronate <=> (4S)-4,6-Dihydroxy-2,5-dioxohexanoate (R04383, EC 5.3.1.17). Catalysed by 4-deoxy-L-threo-5-hexosulose-uronate ketol-isomerase: kduI (Dfulv_32000).
- 4-Deoxy-L-threo-hex-4-enopyranuronate <=> 5-Dehydro-4-deoxy-D-glucuronate (R13196, EC 4.2.99.25). Catalysed by unsaturated pyranuronate lyase: Dfulv_20945.
- CDP-diacylglycerol <=> Phosphatidylglycerophosphate. CDP-diacylglycerol + sn-Glycerol 3-phosphate <=> CMP + Phosphatidylglycerophosphate (R01801, EC 2.7.8.5). Catalysed by CDP-diacylglycerol---glycerol-3-phosphate 3-phosphatidyltransferase: pgsA (Dfulv_08190).
- CDP-diacylglycerol + Phosphatidylglycerol <=> Cardiolipin. Phosphatidylglycerol + CDP-diacylglycerol <=> Cardiolipin + CMP (R02030, EC 2.7.8.41). Catalysed by cardiolipin synthase (CMP-forming): Dfulv_18740.
- D-Glucose 6-phosphate <=> D-Glucose. ATP + D-Glucose <=> ADP + D-Glucose 6-phosphate (R00299, EC 2.7.1.2). Catalysed by glucokinase: Dfulv_03230, Dfulv_09195, Dfulv_33950, Dfulv_39410.
- D-Glucose 6-phosphate <=> D-Fructose 6-phosphate (R00771, EC 5.3.1.9). Catalysed by glucose-6-phosphate isomerase: Dfulv_09590, pgi; glucose-6-phosphate isomerase, archaeal: Dfulv_22570.
- D-Glucose 6-phosphate <=> 1D-myo-Inositol 3-phosphate (R07324, EC 5.5.1.4). Catalysed by myo-inositol-1-phosphate synthase: Dfulv_10620, Dfulv_48245.
- D-Ornithine <=> 5-Amino-2-oxopentanoic acid. D-Ornithine + H2O + Oxygen <=> 5-Amino-2-oxopentanoic acid + Ammonia + Hydrogen peroxide (R02457, EC 1.4.3.3). Catalysed by D-amino-acid oxidase: Dfulv_00805, Dfulv_07435.
- D-Ornithine <=> D-Arginine. D-Arginine + H2O <=> D-Ornithine + Urea (R02458, EC 3.5.3.10). Catalysed by guanidinobutyrase / D-arginase: speB (Dfulv_22455).
- Lactosylceramide sulfate <=> Gangliotriaosylceramide-II3 sulfate. Gangliotriaosylceramide-II3 sulfate + H2O <=> Lactosylceramide sulfate + N-Acetyl-D-galactosamine (R12963, EC 3.2.1.52). Catalysed by hexosaminidase: Dfulv_20540.
- Glutathione <=> Cys-Gly. Glutathione + H2O <=> Cys-Gly + L-Glutamate (R00494, EC 3.4.19.13). Catalysed by gamma-glutamyltranspeptidase / glutathione hydrolase: Dfulv_03590, Dfulv_34105, ggt (Dfulv_46935).
- Cys-Gly <=> Glycine + L-Cysteine. Cys-Gly + H2O <=> L-Cysteine + Glycine (R00899, EC 3.4.11.1, 3.4.11.2). Catalysed by leucyl aminopeptidase: Dfulv_04395, Dfulv_39680; aminopeptidase N: pepN (Dfulv_06440), pepN (Dfulv_42470).
- Glutathione <=> (5-L-Glutamyl)-L-amino acid. Glutathione + L-Amino acid <=> Cys-Gly + (5-L-Glutamyl)-L-amino acid (R01262, EC 2.3.2.2). Catalysed by gamma-glutamyltranspeptidase / glutathione hydrolase: Dfulv_03590, Dfulv_34105, ggt.
- R-S-Glutathione <=> R-S-Cysteinylglycine. R-S-Glutathione + H2O <=> R-S-Cysteinylglycine + L-Glutamate (R03916, EC 2.3.2.2). Catalysed by gamma-glutamyltranspeptidase / glutathione hydrolase: Dfulv_03590, Dfulv_34105, ggt.
- R-S-Cysteinylglycine <=> S-Substituted L-cysteine. R-S-Cysteinylglycine + H2O <=> S-Substituted L-cysteine + Glycine (R04951, EC 3.4.11.1, 3.4.11.2). Catalysed by leucyl aminopeptidase: Dfulv_04395, Dfulv_39680; aminopeptidase N: pepN.
- Glutathione disulfide <=> Glutathione. 2 Glutathione + NADP+ <=> Glutathione disulfide + NADPH + H+ (R00115, EC 1.8.1.7). Catalysed by glutathione reductase (NADPH): Dfulv_22630.
- Glutathione disulfide <=> Glutathione. Hydrogen peroxide + 2 Glutathione <=> Glutathione disulfide + 2 H2O (R00274, EC 1.11.1.9). Catalysed by glutathione peroxidase: Dfulv_07665.
- L-Fuculose 1-phosphate <=> Glycerone phosphate. L-Fuculose 1-phosphate <=> Glycerone phosphate + (S)-Lactaldehyde (R02262, EC 4.1.2.17). Catalysed by L-fuculose-phosphate aldolase: Dfulv_32025.
- L-Fucose <=> L-Fucono-1,5-lactone. L-Fucose + NAD+ <=> L-Fucono-1,5-lactone + NADH + H+ (R08926, EC 1.1.1.122). Catalysed by D-threo-aldose 1-dehydrogenase: Dfulv_11530.
- L-Fucono-1,5-lactone <=> L-Fuconate. L-Fucono-1,5-lactone + H2O <=> L-Fuconate (R10689, EC 3.1.1.120). Catalysed by L-fucono-1,5-lactonase: Dfulv_11535, Dfulv_32145.
- Nitroalkane <=> Nitrite. Ethylnitronate + Oxygen + Reduced FMN <=> Acetaldehyde + Nitrite + FMN + H2O (R00025, EC 1.13.12.16). Catalysed by nitronate monooxygenase: Dfulv_30310.
- Peptide <=> L-Proline. Peptide + H2O <=> L-Proline + Peptide (R00135, EC 3.4.11.5). Catalysed by proline iminopeptidase: Dfulv_22790, Dfulv_33905.
- 4-Hydroxy-2-oxoglutarate <=> Glyoxylate. 4-Hydroxy-2-oxoglutarate <=> Pyruvate + Glyoxylate (R00470, EC 4.1.3.42). Catalysed by 2-dehydro-3-deoxyphosphogluconate aldolase / (4S)-4-hydroxy-2-oxoglutarate aldolase: Dfulv_02100, Dfulv_19835, eda.
